Model Exported from COBRA Toolbox (emilpaulitz/PCM): transport
Organism: an organism or community that the file does not name
113 reactions and 9 genes.

- gamma-L-Glutamyl-L-cysteine [chloroplast] -> gamma-L-Glutamyl-L-cysteine [cytosol]. t_CLT, no gene assigned.
- Glycolate [chloroplast] <-> Glycolate [cytosol] + photorespiration exchange constraint [chloroplast]. glycolate transporter, no gene assigned.
- Glycerate [chloroplast] <-> D-glycerate [cytosol] + photorespiration exchange constraint [chloroplast]. glycerate transporter, no gene assigned.
- Maltose [chloroplast] -> Maltose [cytosol]. t_MEX, no gene assigned.
- Orthophosphate [chloroplast] + Phosphoenolpyruvate [cytosol] <-> Orthophosphate [cytosol] + Phosphoenolpyruvate [chloroplast]. t_PPT, no gene assigned.
- Orthophosphate [chloroplast] + D-Erythrose 4-phosphate [cytosol] -> Orthophosphate [cytosol] + Erythrose 4-phosphate [chloroplast]. t_XPT_E4P, no gene assigned.
- Orthophosphate [chloroplast] + D-Ribulose 5-phosphate [cytosol] -> Orthophosphate [cytosol] + Ribulose 5-phosphate [chloroplast]. t_XPT_R5P, no gene assigned.
- Orthophosphate [chloroplast] + D-Xylulose 5-phosphate [cytosol] -> Orthophosphate [cytosol] + Xylulose 5-phosphate [chloroplast]. t_XPT_X5P, no gene assigned.
- Glucose [chloroplast] -> Glucose [cytosol]. t_pGlcT, no gene assigned.
- Acetate [cytosol] <-> Acetate [chloroplast]. AC diffusion, no gene assigned.
- Adenosine 5-monophosphate [chloroplast] -> Adenosine 5-monophosphate [cytosol]. Brittle1 protein transporter, no gene assigned.
- Adenosine 5-monophosphate [chloroplast] + NAD+ [cytosol] <-> NAD+ [chloroplast] + Adenosine 5-monophosphate [cytosol]. NAD transporter, no gene assigned.
- Adenosine 5-diphosphate [chloroplast] -> Adenosine 5-diphosphate [cytosol]. Brittle1 protein transporter, no gene assigned.
- Adenosine 5-triphosphate [cytosol] + Adenosine 5-diphosphate [chloroplast] <-> Adenosine 5-triphosphate [chloroplast] + Adenosine 5-diphosphate [cytosol]. t_NTT, no gene assigned.
- Adenosine 5-triphosphate [chloroplast] -> Adenosine 5-triphosphate [cytosol]. Brittle1 protein transporter, no gene assigned.
- 3 Adenosine 5-triphosphate [cytosol] + 3 H2O, water [cytosol] -> 3 Adenosine 5-diphosphate [cytosol] + Orthophosphate [chloroplast] + 2 Orthophosphate [cytosol] + 3 H+, proton [chloroplast]. Import Pi, no gene assigned.
- Adenosine 5-diphosphate [chloroplast] + NAD+ [cytosol] <-> NAD+ [chloroplast] + Adenosine 5-diphosphate [cytosol]. NAD transporter, no gene assigned.
- H+, proton [cytosol] <-> H+, proton [chloroplast]. transport, PC, no gene assigned.
- H+, proton [cytosol] + Pyruvate [cytosol] <-> Pyruvate [chloroplast] + H+, proton [chloroplast]. Tr_Pyr_H_hc, no gene assigned.
- Pyruvate [chloroplast] + Malate [cytosol] <-> Malate [chloroplast] + Pyruvate [cytosol]. Tr_Pyr_Mal_hc, no gene assigned.
- alpha-Ketoglutarate, 2-Oxoglutarate [cytosol] + Malate [chloroplast] -> alpha-Ketoglutarate, 2-Oxoglutarate [chloroplast] + Malate [cytosol]. t_DiT1, no gene assigned.
- Glutamate [chloroplast] + Malate [cytosol] -> Glutamate [cytosol] + Malate [chloroplast]. t_DiT2, no gene assigned.
- Glutamate [cytosol] -> Glutamate [chloroplast]. Glu importer, no gene assigned.
- Oxaloacetate [cytosol] + Malate [chloroplast] -> Oxaloacetate [chloroplast] + Malate [cytosol]. t_DiT1b, no gene assigned.
- Adenosine 5-triphosphate [cytosol] + Adenosine 5-diphosphate [chloroplast] + Orthophosphate [chloroplast] -> Adenosine 5-triphosphate [chloroplast] + Adenosine 5-diphosphate [cytosol] + Orthophosphate [cytosol]. Nucleotide transporter, no gene assigned.
- N-Carbamoyl-L-aspartate [chloroplast] <-> N-Carbamoyl-L-aspartate [cytosol] + Pyrimidine (precursor) ex-/import pseudo metabolite [chloroplast]. transport, CAs, no gene assigned.
- H+, proton [cytosol] + Uracil [cytosol] + Pyrimidine (precursor) ex-/import pseudo metabolite [chloroplast] -> H+, proton [chloroplast] + Uracil [chloroplast]. transport, Uracil, encoded by ATws_4_5G12430.
- Cytidine 5-monophosphate [chloroplast] <-> Cytidine 5-monophosphate [cytosol]. transport, CMP, no gene assigned.
- CO2, carbon dioxide [cytosol] <-> CO2, carbon dioxide [chloroplast]. CO2 diffusion, no gene assigned.
- CoA [cytosol] <-> CoA [chloroplast]. transport, Coenzyme-A, no gene assigned.
- Cytidine triphosphate [cytosol] <-> Cytidine triphosphate [chloroplast]. transport, CTP, no gene assigned.
- Fumarate [chloroplast] -> Fumarate [cytosol]. Fum exporter, no gene assigned.
- Guanosine diphosphate [cytosol] <-> Guanosine diphosphate [chloroplast]. transport, GDP, no gene assigned.
- Orthophosphate [chloroplast] + beta-D-glucose 6-phosphate [cytosol] -> Orthophosphate [cytosol] + beta-D-glucose 6-phosphate [chloroplast]. G6P exporter, no gene assigned.
- Guanosine triphosphate [cytosol] <-> Guanosine triphosphate [chloroplast]. transport, GTP, no gene assigned.
- H2O, water [cytosol] <-> H2O, water [chloroplast]. H2O diffusion, no gene assigned.
- Hydrosulfide [cytosol] <-> Hydrosulfide [chloroplast]. H2S diffusion, no gene assigned.
- Homocysteine [chloroplast] -> Homocysteine [cytosol]. H-Cys exporter, no gene assigned.
- 3-Methyl-2-oxobutanoate [chloroplast] <-> 3-Methyl-2-oxobutanoate [cytosol]. transport, MOB, no gene assigned.
- Nicotinic acid ribonucleotide [chloroplast] <-> Nicotinic acid ribonucleotide [cytosol]. transport, NAR, no gene assigned.
- NAD+ [cytosol] <-> NAD+ [chloroplast]. NAD transporter, no gene assigned.
- Nitrite [cytosol] -> Nitrite [chloroplast]. NO2 transporter, no gene assigned.
- O2, oxygen [cytosol] <-> O2, oxygen [chloroplast]. O2 diffusion, no gene assigned.
- Phenylalanine [chloroplast] -> Phenylalanine [cytosol]. Phe exporter, no gene assigned.
- D-Ribose [cytosol] -> D-Ribose [chloroplast]. Polyol transporter 5, no gene assigned.
- 5-Phosphoribosyl 1-pyrophosphate [chloroplast] -> 5-Phosphoribosyl 1-pyrophosphate [cytosol]. PRPP exporter, no gene assigned.
- Serine [chloroplast] -> Serine [cytosol]. Ser exporter, no gene assigned.
- Sulfate [cytosol] <-> Sulfate [chloroplast]. SO4 diffusion, no gene assigned.
- Orthophosphate [cytosol] + Glyceraldehyde 3-phosphate [chloroplast] <-> Orthophosphate [chloroplast] + Glyceraldehyde 3-phosphate [cytosol]. TP/Pi translocator, no gene assigned.
- Orthophosphate [cytosol] + glycerone phosphate [chloroplast] <-> Orthophosphate [chloroplast] + Dihydroxyacetone phosphate [cytosol]. TP/Pi translocator, no gene assigned.
- (R)-N6-dihydrolipoyl-L-lysyl-(protein) [cytosol] <-> (R)-N6-dihydrolipoyl-L-lysyl-(protein) [chloroplast]. transport, dAD, no gene assigned.
- Shikimate [chloroplast] <-> Shikimate [cytosol]. transport, SA, no gene assigned.
- Lysine [chloroplast] -> Lysine [cytosol]. Lys exporter, no gene assigned.
- [FA0705] CoA 16:0 [Palmitoyl-CoA] [outerChloroplastEnvelopeMembrane] -> [FA0705] CoA 16:0 [Palmitoyl-CoA] [cytosol]. ABC Acyl Transporter D family member 2, chloroplastic (EC 7.-.-.-), encoded by ATws_4_1G50140.
- [FA0705] CoA 18:0 [Stearoyl-CoA] [outerChloroplastEnvelopeMembrane] -> [FA0705] CoA 18:0 [Stearoyl-CoA] [cytosol]. ABC Acyl Transporter D family member 2, chloroplastic (EC 7.-.-.-), encoded by ATws_4_1G50140.
- [FA0705] CoA 18:1(9Z) [Oleoyl-CoA] [outerChloroplastEnvelopeMembrane] -> [FA0705] CoA 18:1(9Z) [Oleoyl-CoA] [cytosol]. ABC Acyl Transporter D family member 2, chloroplastic (EC 7.-.-.-), encoded by ATws_4_1G50140.
- [FA0101] FA 16:0 [chloroplast] -> [FA0101] FA 16:0 [outerChloroplastEnvelopeMembrane]. protein FATTY ACID EXPORT 1, chloroplastic, encoded by ATws_4_3G52410.
- [FA0101] FA 18:0 [chloroplast] -> [FA0101] FA 18:0 [outerChloroplastEnvelopeMembrane]. protein FATTY ACID EXPORT 1, chloroplastic, encoded by ATws_4_3G52410.
- [FA0101] FA 18:1(9Z) [chloroplast] -> [FA0101] FA 18:1(9Z) [outerChloroplastEnvelopeMembrane]. Protein FATTY ACID EXPORT 1, chloroplastic, encoded by ATws_4_3G52410.
- [GP0101] PC(16:0/18:2(9Z,12Z)) [cytosol] <-> [GP0101] PC(16:0/18:2(9Z,12Z)) [outerChloroplastEnvelopeMembrane]. transport, PC, no gene assigned.
- [GP0101] PC(18:1(9Z)_18:2(9Z,12Z)) [cytosol] <-> [GP0101] PC(18:1(9Z)_18:2(9Z,12Z)) [outerChloroplastEnvelopeMembrane]. transport, PC, no gene assigned.
- [GP0101] PC(18:2(9Z,12Z)/18:2(9Z,12Z)) [cytosol] <-> [GP0101] PC(18:2(9Z,12Z)/18:2(9Z,12Z)) [outerChloroplastEnvelopeMembrane]. transport, PC, no gene assigned.
- [GP1001] PA(16:0/18:2(9Z,12Z)), eukaryotic [outerChloroplastEnvelopeMembrane] -> [GP1001] PA(16:0/18:2(9Z,12Z)), eukaryotic [chloroplastMembrane]. transport, PA, encoded by At1g27695 and At3g06960 and ATws_4_1G28450 and ATws_4_1G58620 and ATws_4_3G29450.
- [GP1001] PA(18:1(9Z)_18:2(9Z,12Z)) [outerChloroplastEnvelopeMembrane] -> [GP1001] PA(18:1(9Z)_18:2(9Z,12Z)) [chloroplastMembrane]. transport, PA, encoded by At1g27695 and At3g06960 and ATws_4_1G28450 and ATws_4_1G58620 and ATws_4_3G29450.
- [GP1001] PA(18:2(9Z,12Z)/18:2(9Z,12Z)) [outerChloroplastEnvelopeMembrane] -> [GP1001] PA(18:2(9Z,12Z)/18:2(9Z,12Z)) [chloroplastMembrane]. transport, PA, encoded by At1g27695 and At3g06960 and ATws_4_1G28450 and ATws_4_1G58620 and ATws_4_3G29450.
- [FA0705] CoA 18:2(9Z,12Z) [Linoleoyl-CoA] [chloroplastMembrane] -> [FA0705] CoA 18:2(9Z,12Z) [Linoleoyl-CoA] [cytosol]. fatty acid binding proteins (EC 7.-.-.-), encoded by ATws_4_1G50140.
- [FA0705] CoA 18:3(9Z,12Z,15Z) [Linolenoyl-CoA] [chloroplastMembrane] -> [FA0705] CoA 18:3(9Z,12Z,15Z) [Linolenoyl-CoA] [cytosol]. fatty acid binding proteins (EC 7.-.-.-), encoded by ATws_4_1G50140.
- 3-beta-D-Galactosyl-sn-glycerol [chloroplast] <-> 3-beta-D-Galactosyl-sn-glycerol [cytosol]. transport, beta-GG, no gene assigned.
- [FA0201] FA 18:4;O [(15Z)-12-Oxophyto-10,15-dienoate] [chloroplastMembrane] <-> [FA0201] FA 18:4;O [(15Z)-12-Oxophyto-10,15-dienoate] [cytosol]. transport, OPDA, no gene assigned.
- tRNA(Glu) [cytosol] <-> tRNA(Glu) [chloroplast]. transport, tRNA, no gene assigned.
- S-Adenosylmethionine [chloroplast] + Adenosylhomocysteine [cytosol] <-> Adenosylhomocysteine [chloroplast] + S-Adenosylmethionine [cytosol]. adomet / adohcy exchange, no gene assigned. see doi.org/10.1104/pp.106.086975 , doi.org/10.3389/fpls.2021.643403
- Ammonia [cytosol] -> Ammonia [chloroplast]. Ammonia transporter, no gene assigned.
- Xanthoxin [chloroplast] -> Xanthoxin [cytosol]. Xanthoxin transporter, precursor for ABA production, no gene assigned. 10.1073/pnas.2502160122
- 4-Aminobenzoate; p-ABA [chloroplast] -> 4-Aminobenzoate; p-ABA [cytosol] + THF biosynthesis ex-/import constraint [chloroplast]. p-ABA transporter, precursor for THF production, no gene assigned. 10.1111/j.1399-3054.2006.00587.x
- 5,6,7,8-Tetrahydrofolate [cytosol] + THF biosynthesis ex-/import constraint [chloroplast] <-> 5,6,7,8-Tetrahydrofolate [chloroplast]. Tr_THF, no gene assigned. 10.1111/j.1399-3054.2006.00587.x
- trans-Zeatin riboside [chloroplast] -> trans-Zeatin riboside [cytosol]. trans-zeatin riboside transporter, precursor for zeatin/cytokininin production, no gene assigned.
- Riboflavin [chloroplast] -> Riboflavin [cytosol]. riboflavin transporter, no gene assigned. Riboflavin produced in chloroplasts and metabolized in plastid, cytosol, mitochondrion according to Sandoval et al 2008 ( 10.1074/jbc.M803416200 )
- 2-Oxoglutaramate [cytosol] -> 2-Oxoglutaramate [chloroplast]. 2-Oxoglutaramate transporter, no gene assigned.
- 2-Oxosuccinamate [cytosol] -> 2-Oxosuccinamate [chloroplast]. 2-Oxosuccinamate transporter, no gene assigned.
- Deoxycytidine [cytosol] -> Deoxycytidine [chloroplast]. Transport of Deoxycytidine from rest of the cell, no gene assigned. Cytidine synthesis occurs in the cytosol exclusively, but the reactions downstream are identified in chloroplast
- dCMP [cytosol] -> dCMP [chloroplast]. Transport of dCMP from rest of the cell, no gene assigned. Cytidine synthesis occurs in the cytosol exclusively, but the reactions downstream are identified in chloroplast
- Sucrose [cytosol] -> Sucrose [chloroplast]. Sucrose transporter, encoded by At5g59250.
- 3-Aminopropanal [cytosol] -> 3-Aminopropanal [chloroplast]. 3-Aminopropanal transporter, no gene assigned. Uniprot information of subcellular localization of enzymes producing or consuming 3-Aminopropanal
- (R)-S-Lactoylglutathione [chloroplast] -> (R)-S-Lactoylglutathione [cytosol]. Transport of Lactoylglutathione to rest of the cell, no gene assigned. Evidence for production exists (Q8W593); further pathway unclear; export for metabolism in mitochondria
- Methylglyoxal [cytosol] -> Methylglyoxal [chloroplast]. Transport of Methylglyoxal from rest of the cell, no gene assigned. There is evidence for de-toxification of Methylglyoxal, so add import
- alpha,alpha-Trehalose [chloroplast] -> alpha,alpha-Trehalose [cytosol]. Transport of alpha,alpha-Trehalose to rest of the cell, no gene assigned.
- GDP-L-fucose [chloroplast] -> GDP-L-fucose [cytosol]. Transport of GDP-L-fucose to rest of the cell, no gene assigned. required for cell wall biosynthesis doi.org/10.1104/pp.103.022368
- Octanoic acid [chloroplast] -> Octanoic acid [cytosol]. Transport of Octanoic acid to rest of the cell, no gene assigned. Evidence for enzymes producing is there, but furhter fate is unclear
- Decanoic acid [chloroplast] -> Decanoic acid [cytosol]. Transport of Decanoic acid to rest of the cell, no gene assigned. Evidence for enzymes producing is there, but furhter fate is unclear
- Dodecanoic acid [chloroplast] -> Dodecanoic acid [cytosol]. Transport of Dodecanoic acid to rest of the cell, no gene assigned. Evidence for enzymes producing is there, but furhter fate is unclear
- Tetradecanoic acid [chloroplast] -> Tetradecanoic acid [cytosol]. Transport of Tetradecanoic acid to rest of the cell, no gene assigned. Evidence for enzymes producing is there, but furhter fate is unclear
- 9beta-Pimara-7,15-diene [chloroplast] -> 9beta-Pimara-7,15-diene [cytosol]. Transport of 9beta-Pimara-7,15-diene to rest of the cell, no gene assigned. precursor for oryzallexins, but further pathway's sub-cellular localization unknown doi.org/10.1111/j.1365-313x.2010.04408.x
- (+)-Sandaracopimaradiene [chloroplast] -> (+)-Sandaracopimaradiene [cytosol]. Transport of Sandaracopimaradiene to rest of the cell, no gene assigned. precursor for oryzallexins, but further pathway's sub-cellular localization unknown dx.doi.org/10.1104/pp.111.187518
- ent-Isokaurene [chloroplast] -> ent-Isokaurene [cytosol]. Transport of ent-Isokaurene to rest of the cell, no gene assigned. Diterpene synthesized in chloroplasts, but further pathway's sub-cellular localization unknown 10.1016/j.febslet.2011.09.038
- Primary fluorescent chlorophyll catabolite [chloroplast] -> Primary fluorescent chlorophyll catabolite [cytosol]. Transport of primary fluorescent chlorophyll catabolite to rest of the cell, no gene assigned.
- ent-Kaurene [chloroplast] -> ent-Kaurene [cytosol]. Transport of ent-kaurene to rest of the cell, no gene assigned.
- alpha-Tocopherol [chloroplast] -> alpha-Tocopherol [cytosol]. Transport of alpha-Tocopherol to rest of the cell, no gene assigned.
- Pyridoxal phosphate [cytosol] -> Pyridoxal phosphate [chloroplast]. Transport of Pyridoxal phosphate; vitamin B6 from rest of the cell, no gene assigned. Biosynthesis is cytosolic (doi.org/10.1073/pnas.0506228102) but B6 and enzymes interconverting its vitamers have been found in chloroplasts (e.g. doi.org/10.1016/j.plaphy.2010.10.003)
- Selenate [cytosol] <-> Selenate [chloroplast]. Diffusion of selenate (analogously to SO4), no gene assigned.
- Selenohomocysteine [chloroplast] -> Selenohomocysteine [cytosol]. Transport of Selenohomocysteine, no gene assigned.
- Choline [cytosol] -> Choline [chloroplast]. Choline transporter, no gene assigned. 10.1006/MBEN.2000.0158
- L-Tryptophan [chloroplast] -> Melatonin biosynthesis ex-/import constraint [chloroplast] + L-Tryptophan [cytosol]. transport of tryptophan, no gene assigned.
- Melatonin biosynthesis ex-/import constraint [chloroplast] + Serotonin [cytosol] -> Serotonin [chloroplast]. transport of serotonin, no gene assigned.
- Melatonin biosynthesis ex-/import constraint [chloroplast] + 5-Methoxytryptamine [cytosol] -> 5-Methoxytryptamine [chloroplast]. transport of 5-methoxytryptamine, no gene assigned.
- N-Acetylserotonin [chloroplast] -> Melatonin precursor export pseudo metabolite [chloroplast] + N-Acetylserotonin [cytosol]. transport of N-Acetylserotonin, no gene assigned.
- Melatonin [chloroplast] -> Melatonin precursor export pseudo metabolite [chloroplast] + Melatonin [cytosol]. transport of melatonin, no gene assigned.
- CO [chloroplast] -> CO [cytosol]. CO diffusion of the chloroplast, no gene assigned. Unclear fate; let CO be exported
- Putrescine [chloroplast] -> Putrescine [cytosol]. Transport of Putrescine to rest of the cell, no gene assigned. Necessary based on enzymes producing/consuming putrescine
- Succinate [chloroplast] -> Succinate [cytosol]. Transport of Succinate to rest of the cell, no gene assigned. Fate of succinate in chloroplasts of plants is unknown; export it
- myo-Inositol [chloroplast] -> myo-Inositol [cytosol]. Transport of myo-Inositol to rest of the cell, no gene assigned. Known to be shared in the whole plant doi.org/10.1105/tpc.10.5.753 doi.org/10.1111/j.1365-3040.1996.tb00023.x
- Orthophosphate [cytosol] + glycerone phosphate [chloroplast] + 3-Phosphoglycerate [cytosol] -> Orthophosphate [chloroplast] + Dihydroxyacetone phosphate [cytosol] + 3-Phosphoglycerate [chloroplast]. t TPT DAP, no gene assigned.
- Orthophosphate [cytosol] + 3-Phosphoglycerate [chloroplast] <-> Orthophosphate [chloroplast] + 3-Phosphoglycerate [cytosol]. TP/Pi translocator, no gene assigned.
- Orthophosphate [cytosol] + Glyceraldehyde 3-phosphate [chloroplast] + 3-Phosphoglycerate [cytosol] -> Orthophosphate [chloroplast] + Glyceraldehyde 3-phosphate [cytosol] + 3-Phosphoglycerate [chloroplast]. t TPT G3P, no gene assigned.

Genes: ATws_4_5G12430, ATws_4_1G50140, ATws_4_3G52410, At1g27695, At3g06960, ATws_4_1G28450, ATws_4_1G58620, ATws_4_3G29450, At5g59250